Organism: Bos taurus
Category: Metabolic
Propagated by homology from PW038304

Summary
A triglyceride (TG, triacylglycerol, TAG, or triacylglyceride) is an ester derived from glycerol and three fatty acids. Triglycerides are the main constituents of body fat in humans and other animals, as well as vegetable fat. They are also present in the blood to enable the bidirectional transference of adipose fat and blood glucose from the liver, and are a major component of human skin oils. (Wikipedia) De novo biosynthesis of triglycerides is also known as the phosphatidic acid pathway, and it is mainly associated with the liver and adipose tissue. All membrane-localized enzymes are coloured dark green in the image. First, dihydroxyacetone phosphate (or glycerone phosphate) from glycolysis is used by the cytosolic enzyme glycerol-3-phosphate dehydrogenase [NAD(+)] to synthesize sn-glycerol 3-phosphate. Second, the mitochondrial outer membrane enzyme glycerol-3-phosphate acyltransferase esterifies an acyl-group to the sn-1 position of sn-glycerol 3-phosphate to form 1-acyl-sn-glycerol 3-phosphate (lysophosphatidic acid or LPA). The next three steps are localized to the endoplasmic reticulum membrane. The enzyme 1-acyl-sn-glycerol-3-phosphate acyltransferase converts LPA into phosphatidic acid (1,2-diacyl-sn-glycerol 3-phosphate) by esterifying an acyl-group to the sn-2 position of the glycerol backbone. Next, magnesium-dependent phosphatidate phosphatase catalyzes the conversion of phosphatidic acid into diacylglycerol. Last, the enzyme diacylglycerol O-acyltransferase synthesizes triacylglycerol from diacylglycerol and a fatty acyl-CoA.

Proteins
Glycerol-3-phosphate dehydrogenase [NAD(+)], cytoplasmic (GPD1, Q5EA88)

Metabolites
Anteisopentadecanoyl-CoA; Coenzyme A; Decanoyl-CoA; DG(8:0/a-15:0/0:0); Dihydroxyacetone phosphate; Glycerol 3-phosphate; Hydrogen Ion; LysoPA(8:0/0:0); NAD; NADH; Octanoyl-CoA; PA(8:0/a-15:0); Phosphate; TG(8:0/a-15:0/10:0); Water

Reactions among these elements
1. Dihydroxyacetone phosphate + NADH => Glycerol 3-phosphate + NAD; catalysed by Glycerol-3-phosphate dehydrogenase [NAD(+)], cytoplasmic (GPD1)
2. Octanoyl-CoA + Glycerol 3-phosphate => Coenzyme A + LysoPA(8:0/0:0); catalysed by Glycerol-3-phosphate acyltransferase (GNPAT)
3. LysoPA(8:0/0:0) + Anteisopentadecanoyl-CoA => Coenzyme A + PA(8:0/a-15:0); catalysed by 1-Acyl-sn-glycerol-3-phosphate acyltransferase (AGPAT1)
4. PA(8:0/a-15:0) + Water => DG(8:0/a-15:0/0:0) + Phosphate; catalysed by Phosphatidate phosphatase
5. DG(8:0/a-15:0/0:0) + Decanoyl-CoA => TG(8:0/a-15:0/10:0) + Coenzyme A; catalysed by Diacylglycerol O-acyltransferase

Pathway: De Novo Triacylglycerol Biosynthesis TG(8:0/a-15:0/10:0) (PW163787)